Calvin-Benson cycle,MetaCyc:Calvin-Benson-Bassham cycle in an organism or community that the file does not name
Subsystem of ArabidopsisCoreModel (emilpaulitz/PCM), a genome-scale metabolic model of an organism or community that the file does not name. It holds 3 reactions and 28 genes.

1. D-glyceraldehyde-3-phosphate:NADP+ oxidoreductase (phosphorylating) (R01063), EC 1.2.1.13, 1.2.1.59
   H+ + NADPH + 3-Phospho-D-glyceroyl phosphate => Orthophosphate + D-Glyceraldehyde 3-phosphate + NADP+  (chloroplast)
   Genes: (NW_015905879.1_prot_XP_016456146.1_50011 or NW_015787321.1_prot_XP_016453026.1_49) and (NW_015790612.1_prot_XP_016502621.1_1536 or NW_015933715.1_prot_XP_016479929.1_71419 or NW_015887392.1_prot_XP_016441750.1_37081 or NW_015927055.1_prot_XP_016474956.1_66932 or NW_015927055.1_prot_XP_016474958.1_66933)

2. sedoheptulose 1,7-bisphosphate D-glyceraldehyde-3-phosphate-lyase (R01829), EC 4.1.2.13
   Sedoheptulose 1,7-bisphosphate <=> Dihydroxyacetone phosphate + Erythrose 4-phosphate  (chloroplast)
   Genes: NW_015866573.1_prot_XP_016432784.1_28995 or NW_015928153.1_prot_XP_016475807.1_67704 or NW_015910891.1_prot_XP_016460945.1_54317 or NW_015943878.1_prot_XP_016486839.1_77636 or LOC107759369 or LOC107771489 or LOC107791431 or LOC107797422 or LOC107807065 or LOC107823486 or LOC107824494 or LOC107829473 or NW_015837797.1_prot_XP_016506759.1_19955 or NW_015834458.1_prot_XP_016505617.1_18939 or NW_015800256.1_prot_XP_016468980.1_6120 or NW_015891546.1_prot_XP_016446340.1_41214 or NW_015853993.1_prot_XP_016512409.1_25056

3. Sedoheptulose 1,7-bisphosphate 1-phosphohydrolase (R01845), EC 3.1.3.11, 3.1.3.37
   H2O + Sedoheptulose 1,7-bisphosphate => Orthophosphate + Sedoheptulose 7-phosphate  (chloroplast)
   Genes: NW_015790340.1_prot_XP_016501303.1_1423 or NW_015812855.1_prot_XP_016497321.1_11461 or NW_015900749.1_prot_XP_016450781.1_45198 or NW_015904978.1_prot_XP_016455125.1_49084